One subsystem of Vibrio natriegens (jmcamza/biotech-strains-gems), a genome-scale metabolic model of Vibrio natriegens: 8 reactions and 6 genes.
The model file names no subsystems; reactions are grouped by the subsystem or pathway that their identifiers have in BiGG, VMH, KEGG or MetaCyc, so a group may be only a fragment of its pathway.

- 2-Oxoglutarate + D-Lysine <-> D-Glutamate + 6-Amino-2-oxohexanoate in the cytosol. D Lysine2 oxoglutarate aminotransferase, encoded by WP_081281074.1.
- Pyruvate + D-Lysine <-> D-Alanine + 6-Amino-2-oxohexanoate in the cytosol. D Lysinepyruvate aminotransferase, encoded by WP_081281074.1.
- L-Lysine + O2 -> CO2 + H+ + H2O + 5-Aminopentanamide in the cytosol. Lysine oxygenase (EC 1.13.12.2), no gene assigned.
- H2O + 5-Aminopentanamide -> 5-Aminopentanoate + Ammonia in the cytosol. APENTAMAH (EC 3.5.1.30), encoded by WP_014230963.1.
- 2-Oxoglutarate + 5-Aminopentanoate <-> L-Glutamate + 5-Oxopentanoate in the cytosol. 5-aminopentanoate:2-oxoglutarate aminotransferase (EC 2.6.1.48), encoded by WP_065303882.1.
- H2O + NAD+ + 5-Oxopentanoate -> 2 H+ + NADH + Glutarate in the cytosol. Glutarate-semialdehyde:NAD+ oxidoreductase (EC 1.2.1.20), encoded by WP_014233736.1 or WP_065303803.1.
- ATP + CoA + Glutarate -> ADP + Phosphate + Glutaryl-CoA in the cytosol. Glutaryl-CoA synthetase (EC 6.2.1.6), encoded by WP_014231153.1.
- FAD + H+ + Glutaryl-CoA -> Crotonoyl-CoA + CO2 + FADH2 in the cytosol. Glutaryl-CoA dehydrogenase (citosol) (EC 1.3.99.7), no gene assigned.

Genes: WP_014230963.1, WP_065303882.1, WP_081281074.1, WP_014231153.1, WP_014233736.1, WP_065303803.1

Subsystem: Lysine metabolism